AGORA2 Streptococcus pyogenes MGAS8232: Purine catabolism
Organism: Streptococcus pyogenes MGAS8232
8 reactions and 7 genes.

reaction | equation | compartment | EC | gene rule | PMID
5aizc decarboxylase | 5-amino-1-(5-phospho-D-ribosyl)imidazole-4-carboxylate + proton -> 5-amino-1-(5-phospho-D-ribosyl)imidazole + Carbon dioxide | cytosol | 4.1.1.21 | (SPYM18_RS00305 and SPYM18_RS00310) or SPYM18_RS00310 or SPYM18_RS00305 | -
5-Nucleotidase (IMP) | Water + IMP -> Inosine + hydrogenphosphate | cytosol | 3.1.3.5, 3.1.3.99 | SPYM18_RS04005 | -
Purine-Nucleoside Phosphorylase (Inosine) | Inosine + hydrogenphosphate <-> Hypoxanthine + alpha-D-Ribose 1-phosphate | cytosol | 2.4.2.1, 2.4.2.15 | SPYM18_RS04110 or SPYM18_RS04105 | -
Purine-Nucleoside Phosphorylase (Deoxyinosine) | Deoxyinosine + hydrogenphosphate <-> 2-Deoxy-D-ribose 1-phosphate + Hypoxanthine | cytosol | 2.4.2.1, 2.4.2.4 | SPYM18_RS04110 or SPYM18_RS04105 | -
Purine-Nucleoside Phosphorylase (Deoxyadenosine) | 2-deoxyadenosine + hydrogenphosphate <-> 2-Deoxy-D-ribose 1-phosphate + Adenine | cytosol | 2.4.2.1 | SPYM18_RS04105 or SPYM18_RS04110 | -
Purine-Nucleoside Phosphorylase (Deoxyguanosine) | Deoxyguanosine + hydrogenphosphate <-> 2-Deoxy-D-ribose 1-phosphate + Guanine | cytosol | 2.4.2.1, 2.4.2.4 | SPYM18_RS04105 or SPYM18_RS04110 | -
Purine-Nucleoside Phosphorylase (Guanosine) | Guanosine + hydrogenphosphate <-> Guanine + alpha-D-Ribose 1-phosphate | cytosol | 2.4.2.1, 2.4.2.15 | SPYM18_RS04110 or SPYM18_RS04105 | -
xanthine phosphoribosyltransferase | 5-Phospho-alpha-D-ribose 1-diphosphate + Xanthine -> Diphosphate + Xanthosine 5-phosphate | cytosol | 2.4.2.22, 2.4.2.8 | SPYM18_RS00055 or SPYM18_RS04730 | -